KBase model GCF_000215085.1: Phenylalanine metabolism
Organism: Desulforamulus ruminis DSM 2154
3 reactions and 6 genes.
The model file names no subsystems; reactions are grouped by the subsystem or pathway that their identifiers have in BiGG, VMH, KEGG or MetaCyc, so a group may be only a fragment of its pathway.

- NAD + CoA + Acetaldehyde ⇌ NADH + Acetyl-CoA + H+ in the cytosol. acetaldehyde:NAD+ oxidoreductase (CoA-acetylating) (EC 1.2.1.10), encoded by DESRU_RS10580 and DESRU_RS10500 and DESRU_RS03150.
- NAD + 4 H+ + (3S)-3-Hydroxyadipyl-CoA ⇌ NADH + 3-Oxoadipyl-CoA in the cytosol. (S)-3-hydroxyacyl-CoA:NAD+ oxidoreductase (EC 1.1.1.157, 1.1.1.35), encoded by DESRU_RS10845.
- 2-Oxoglutarate + L-Phenylalanine ⇌ L-Glutamate + Phenylpyruvate in the cytosol. L-Phenylalanine:2-oxoglutarate aminotransferase (EC 2.6.1.1, 2.6.1.5, 2.6.1.57), encoded by DESRU_RS14965 or DESRU_RS06595.

Genes: DESRU_RS10580, DESRU_RS10500, DESRU_RS03150, DESRU_RS10845, DESRU_RS14965, DESRU_RS06595